A KEGG organism pathway
Organism: Pseudomonas sp. MRSN12121 (Prokaryotes > Bacteria > other Gammaproteobacteria > Pseudomonas)
Genes are placed on KEGG's reference pathway by orthology. The organism may not use every step.

## Reaction sequence 1
Step 1: Pyruvate => (S)-2-Acetolactate. (S)-2-Acetolactate + CO2 <=> 2 Pyruvate (R00226, EC 2.2.1.6). Catalysed by acetolactate synthase I/II/III large subunit: TO66_24630, TO66_26655; acetolactate synthase I/III small subunit: ilvH (TO66_26650).
Step 2: (S)-2-Acetolactate <=> 3-Hydroxy-3-methyl-2-oxobutanoic acid (R05071, EC 1.1.1.86). Catalysed by ketol-acid reductoisomerase: TO66_26645.
Step 3: 3-Hydroxy-3-methyl-2-oxobutanoic acid <=> (R)-2,3-Dihydroxy-3-methylbutanoate. (R)-2,3-Dihydroxy-3-methylbutanoate + NADP+ <=> 3-Hydroxy-3-methyl-2-oxobutanoic acid + NADPH + H+ (R04440, EC 1.1.1.86). Catalysed by ketol-acid reductoisomerase: TO66_26645.
  Alternative to steps 2-3: (S)-2-Acetolactate => (R)-2,3-Dihydroxy-3-methylbutanoate. (R)-2,3-Dihydroxy-3-methylbutanoate + NADP+ <=> (S)-2-Acetolactate + NADPH + H+ (R04439, EC 1.1.1.86). Catalysed by ketol-acid reductoisomerase: TO66_26645.
Step 4: (R)-2,3-Dihydroxy-3-methylbutanoate => 3-Methyl-2-oxobutanoic acid. (R)-2,3-Dihydroxy-3-methylbutanoate <=> 3-Methyl-2-oxobutanoic acid + H2O (R04441, EC 4.2.1.9). Catalysed by dihydroxy-acid dehydratase: TO66_29710.
Step 5: 3-Methyl-2-oxobutanoic acid => L-Valine. L-Valine + 2-Oxoglutarate <=> 3-Methyl-2-oxobutanoic acid + L-Glutamate (R01214, EC 2.6.1.42). Catalysed by branched-chain amino acid aminotransferase: TO66_12320.
Step 6: New starting compound: 2-Oxobutanoate => (S)-2-Aceto-2-hydroxybutanoate. Pyruvate + 2-Oxobutanoate <=> (S)-2-Aceto-2-hydroxybutanoate + CO2 (R08648, EC 2.2.1.6). Catalysed by acetolactate synthase I/II/III large subunit: TO66_24630, TO66_26655; acetolactate synthase I/III small subunit: ilvH.
Step 7: (S)-2-Aceto-2-hydroxybutanoate <=> (R)-3-Hydroxy-3-methyl-2-oxopentanoate (R05069, EC 1.1.1.86). Catalysed by ketol-acid reductoisomerase: TO66_26645.
Step 8: (R)-3-Hydroxy-3-methyl-2-oxopentanoate <=> (R)-2,3-Dihydroxy-3-methylpentanoate. (R)-2,3-Dihydroxy-3-methylpentanoate + NADP+ <=> (R)-3-Hydroxy-3-methyl-2-oxopentanoate + NADPH + H+ (R05068, EC 1.1.1.86). Catalysed by ketol-acid reductoisomerase: TO66_26645.
Step 9: (R)-2,3-Dihydroxy-3-methylpentanoate => (S)-3-Methyl-2-oxopentanoic acid. (R)-2,3-Dihydroxy-3-methylpentanoate <=> (S)-3-Methyl-2-oxopentanoic acid + H2O (R05070, EC 4.2.1.9). Catalysed by dihydroxy-acid dehydratase: TO66_29710.
Step 10: (S)-3-Methyl-2-oxopentanoic acid => L-Isoleucine. L-Isoleucine + 2-Oxoglutarate <=> (S)-3-Methyl-2-oxopentanoic acid + L-Glutamate (R02199, EC 2.6.1.42). Catalysed by branched-chain amino acid aminotransferase: TO66_12320.

## Reaction sequence 2
Step 1: 3-Methyl-2-oxobutanoic acid + Acetyl-CoA => alpha-Isopropylmalate. alpha-Isopropylmalate + CoA <=> Acetyl-CoA + 3-Methyl-2-oxobutanoic acid + H2O (R01213, EC 2.3.3.13). Catalysed by 2-isopropylmalate synthase: TO66_25230.
Step 2: alpha-Isopropylmalate <=> (2R,3S)-3-Isopropylmalate. alpha-Isopropylmalate <=> 2-Isopropylmaleate + H2O (R03968, EC 4.2.1.33). Catalysed by 3-isopropylmalate/(R)-2-methylmalate dehydratase large subunit: TO66_10500, TO66_11720; 3-isopropylmalate/(R)-2-methylmalate dehydratase small subunit: TO66_10505, TO66_11725. Then: (2R,3S)-3-Isopropylmalate <=> 2-Isopropylmaleate + H2O (R04001, EC 4.2.1.33). Catalysed by 3-isopropylmalate/(R)-2-methylmalate dehydratase large subunit: TO66_10500, TO66_11720; 3-isopropylmalate/(R)-2-methylmalate dehydratase small subunit: TO66_10505, TO66_11725.
Step 3: (2R,3S)-3-Isopropylmalate => 4-Methyl-2-oxopentanoate. (2R,3S)-3-Isopropylmalate + NAD+ <=> (2S)-2-Isopropyl-3-oxosuccinate + NADH + H+ (R04426, EC 1.1.1.85). Catalysed by 3-isopropylmalate dehydrogenase: TO66_10510. Then: 4-Methyl-2-oxopentanoate + CO2 <=> (2S)-2-Isopropyl-3-oxosuccinate (R01652). Non-enzymatic.

## Reaction sequence 3 (genes listed for only part of it)
Step 1: Pyruvate => (R)-2-Methylmalate. Reaction R07399. No gene is listed for this step.
Step 2: (R)-2-Methylmalate => 2-Methylmaleate. (R)-2-Methylmalate <=> 2-Methylmaleate + H2O (R03896, EC 4.2.1.35). Catalysed by 3-isopropylmalate/(R)-2-methylmalate dehydratase large subunit: TO66_10500, TO66_11720; 3-isopropylmalate/(R)-2-methylmalate dehydratase small subunit: TO66_10505, TO66_11725.
Step 3: 2-Methylmaleate => D-erythro-3-Methylmalate. 2-Methylmaleate + H2O <=> D-erythro-3-Methylmalate (R03898, EC 4.2.1.35). Catalysed by 3-isopropylmalate/(R)-2-methylmalate dehydratase large subunit: TO66_10500, TO66_11720; 3-isopropylmalate/(R)-2-methylmalate dehydratase small subunit: TO66_10505, TO66_11725.
Step 4: D-erythro-3-Methylmalate => 2-Oxobutanoate. 2-Oxobutanoate + CO2 + NADH + H+ <=> D-erythro-3-Methylmalate + NAD+ (R00994, EC 1.1.1.85). Catalysed by 3-isopropylmalate dehydrogenase: TO66_10510.

## Further reactions
  L-Threonine => 2-Oxobutanoate. L-Threonine <=> 2-Oxobutanoate + Ammonia (R00996, EC 4.3.1.19). Catalysed by threonine dehydratase: TO66_29820; L-serine/L-threonine ammonia-lyase: TO66_13545.
  3-Methyl-2-oxobutanoic acid <=> L-Valine. L-Valine + Pyruvate <=> 3-Methyl-2-oxobutanoic acid + L-Alanine (R01215, EC 2.6.1.66). Catalysed by alanine-synthesizing transaminase: TO66_22255.
  3-Methyl-2-oxobutanoic acid => L-Valine. L-Valine + H2O + NAD+ <=> 3-Methyl-2-oxobutanoic acid + Ammonia + NADH + H+ (R01434, EC 1.4.1.9). Catalysed by leucine dehydrogenase: TO66_04975.
  (S)-3-Methyl-2-oxopentanoic acid => L-Isoleucine. L-Isoleucine + NAD+ + H2O <=> (S)-3-Methyl-2-oxopentanoic acid + Ammonia + NADH + H+ (R02196, EC 1.4.1.9). Catalysed by leucine dehydrogenase: TO66_04975.
  L-Leucine <=> 4-Methyl-2-oxopentanoate. L-Leucine + H2O + NAD+ <=> 4-Methyl-2-oxopentanoate + Ammonia + NADH + H+ (R01088, EC 1.4.1.9). Catalysed by leucine dehydrogenase: TO66_04975.
  L-Leucine <=> 4-Methyl-2-oxopentanoate. L-Leucine + 2-Oxoglutarate <=> 4-Methyl-2-oxopentanoate + L-Glutamate (R01090, EC 2.6.1.42). Catalysed by branched-chain amino acid aminotransferase: TO66_12320.

This pathway is Valine, leucine and isoleucine biosynthesis - Pseudomonas sp. MRSN12121.
KEGG pathway psem00290
Class: Metabolism > Amino acid metabolism

## Modules complete in this genome
  Valine/isoleucine biosynthesis, pyruvate => valine / 2-oxobutanoate => isoleucine (M00019)
  Isoleucine biosynthesis, threonine => 2-oxobutanoate => isoleucine (M00570)
  Leucine biosynthesis, 2-oxoisovalerate => 2-oxoisocaproate (M00432)
